One subsystem of AGORA2 Escherichia coli 99 1805, a genome-scale metabolic model of Escherichia coli 99 1805, version 2.01: 15 reactions and 22 genes.

1. 4-amino-5-hydroxymethyl-2-methylpyrimidine synthetase
   5-amino-1-(5-phospho-D-ribosyl)imidazole + H2O → 4-Amino-5-hydroxymethyl-2-methylpyrimidine + glycolaldehyde + 0.5 O2 + phosphate  (cytosol)
   Genes: BC69_RS23600

2. hydroxymethylpyrimidine kinase (ATP), EC 2.7.1.49
   4-Amino-5-hydroxymethyl-2-methylpyrimidine + ATP → 4-Amino-2-methyl-5-phosphomethylpyrimidine + ADP + H+  (cytosol)
   Genes: BC69_RS13140

3. phosphomethylpyrimidine kinase, EC 2.7.4.7
   4-Amino-2-methyl-5-phosphomethylpyrimidine + ATP → 2-Methyl-4-amino-5-hydroxymethylpyrimidine diphosphate + ADP  (cytosol)
   Genes: 1005436.3.2543_18.peg

4. thiamine-phosphate diphosphorylase, EC 2.5.1.3
   2-Methyl-4-amino-5-hydroxymethylpyrimidine diphosphate + 4-Methyl-5-(2-phosphoethyl)-thiazole + H+ → Diphosphate + Thiamin monophosphate  (cytosol)
   Genes: BC69_RS23595

5. Thiamin Phosphatase, EC 3.1.3.1, 3.1.3.100, 3.1.3.2
   H2O + Thiamin monophosphate → phosphate + Thiamin  (cytosol)
   Genes: WP_001302045.1

6. thiamine kinase, EC 2.7.1.89
   ATP + Thiamin → ADP + H+ + Thiamin monophosphate  (cytosol)
   Genes: WP_001116570.1 or BC69_RS07035

7. thiamine-phosphate kinase, EC 2.7.4.16
   ATP + Thiamin monophosphate → ADP + Thiamine diphosphate  (cytosol)
   Genes: WP_000742111.1 or BC69_RS02725

8. Thiamine-phosphate diphosphorylase
   2-Methyl-4-amino-5-hydroxymethylpyrimidine diphosphate + 4-Methyl-5-[2-(phosphonooxy)ethyl]-1,3-thiazole-2-carboxylate + 2 H+ ⇌ CO2 + Diphosphate + Thiamin monophosphate  (cytosol)
   Genes: 1005436.3.4595_5.peg

9. thiaminase, EC 3.5.99.2
   H2O + Thiamin → 4-Amino-5-hydroxymethyl-2-methylpyrimidine + 4-Methyl-5-(2-hydroxyethyl)-thiazole + H+  (cytosol)
   Genes: BC69_RS03940 or WP_001237072.1

10. hydroxyethylthiazole kinase, EC 2.7.1.50
   4-Methyl-5-(2-hydroxyethyl)-thiazole + ATP → 4-Methyl-5-(2-phosphoethyl)-thiazole + ADP + H+  (cytosol)
   Genes: BC69_RS13145 or WP_001195634.1

11. 4-amino-2-methyl-5-phosphomethylpyrimidine synthetase
   5-amino-1-(5-phospho-D-ribosyl)imidazole + H2O + NAD+ → 4-Amino-2-methyl-5-phosphomethylpyrimidine + 2 Formate + 3 H+ + NADH  (cytosol)

12. 4-amino-2-methyl-5-phosphomethylpyrimidine synthetase
   5-amino-1-(5-phospho-D-ribosyl)imidazole + S-Adenosyl-L-methionine → 4-Amino-2-methyl-5-phosphomethylpyrimidine + carbon monoxide + 5-Deoxyadenosine + Formate + 2 H+ + L-methionine  (cytosol)
   Genes: 1005436.3.4596_16.peg

13. tRNA uracil 4-sulfurtransferase
   Adenylyl-[ThiS protein] + S-sulfanylcysteine-[IscS protein] + NADPH ⇌ AMP + HS-[IscS protein] + NADP+ + Thiocarboxy-[ThiS protein]  (cytosol)
   Genes: 1005436.3.535_15.peg

14. Thiazole synthase
   1-deoxy-D-xylulose 5-phosphate + Iminoglycine + Thiocarboxy-[ThiS protein] ⇌ 2-[(2R,5Z)-2-Carboxy-4-methylthiazol-5(2H)-ylidene]ethyl phosphate + 2 H2O + H+ + [ThiS protein]  (cytosol)
   Genes: 1005436.3.4592.peg

15. thiazole phosphate synthesis
   ATP + L-cysteine + 1-deoxy-D-xylulose 5-phosphate + L-tyrosine → 4-Hydroxy-benzyl alcohol + 4-Methyl-5-(2-phosphoethyl)-thiazole + L-alanine + AMP + CO2 + H2O + H+ + Diphosphate  (cytosol)
   Genes: WP_000144581.1 and unknown gene and BC69_RS23590 and unknown gene and (BC69_RS23585 or WP_001166238.1) and BC69_RS23580

Subsystem: Thiamine metabolism